SRR9275330.asm1 (Gibbons-Lab/2021_microbiome_course_data): Metabolite Repair
Organism: an organism or community that the file does not name
8 reactions and 1 gene.
The model file names no subsystems; reactions are grouped by the subsystem or pathway that their identifiers have in BiGG, VMH, KEGG or MetaCyc, so a group may be only a fragment of its pathway.

1. NADH hydratase
   H2O + Nicotinamide adenine dinucleotide - reduced -> (R)-NADHX  (cytosol)
   Genes: k141_6_140 (can also be spontaneous)

2. NADHX epimerase
   Adenosine 5'-(3-{5-[(2S)-5-carbamoyl-2-hydroxy-3,4-dihydropyridin-1-yl]-5-deoxy-?-D-ribofuranosyl} dihydrogen diphosphate) <-> (R)-NADHX  (cytosol)

3. NADH hydratase
   H2O + Nicotinamide adenine dinucleotide - reduced -> Adenosine 5'-(3-{5-[(2S)-5-carbamoyl-2-hydroxy-3,4-dihydropyridin-1-yl]-5-deoxy-?-D-ribofuranosyl} dihydrogen diphosphate)  (cytosol)
   Genes: k141_6_140 (can also be spontaneous)

4. NADHX dehydratase
   ADP + Adenosine 5'-(3-{5-[(2S)-5-carbamoyl-2-hydroxy-3,4-dihydropyridin-1-yl]-5-deoxy-?-D-ribofuranosyl} dihydrogen diphosphate) -> AMP + H+ + Nicotinamide adenine dinucleotide - reduced + Phosphate  (cytosol)

5. NADPH hydratase
   H2O + Nicotinamide adenine dinucleotide phosphate - reduced -> (R)-NADPHX  (cytosol)
   Genes: k141_6_140 (can also be spontaneous)

6. NADPHX epimerase
   (R)-NADPHX <-> (S)-NADPHX  (cytosol)

7. NADPHX dehydratase
   ADP + (S)-NADPHX -> AMP + H+ + Nicotinamide adenine dinucleotide phosphate - reduced + Phosphate  (cytosol)

8. NADPH hydratase
   H2O + Nicotinamide adenine dinucleotide phosphate - reduced -> (S)-NADPHX  (cytosol)
   Genes: k141_6_140 (can also be spontaneous)